One subsystem of Clostridium acetobutylicum ATCC 824 (ModelSEED/ProjectNotebooks), a genome-scale metabolic model of Clostridium acetobutylicum ATCC 824: 7 reactions and 5 genes.
The model file names no subsystems; reactions are grouped by the subsystem or pathway that their identifiers have in BiGG, VMH, KEGG or MetaCyc, so a group may be only a fragment of its pathway.

- PM + ATP <=> ADP + Pyridoxamine phosphate in the cytosol. ATP:pyridoxal 5'-phosphotransferase (EC 2.7.1.35), encoded by peg_1778.
- H+ + 2-Amino-3-oxo-4-phosphonooxybutyrate => 3-Amino-2-oxopropyl phosphate + CO2 in the cytosol. rxn05116, spontaneous (no gene).
- L-Glutamine + Glyceraldehyde3-phosphate + D-Ribulose5-phosphate => Phosphate + L-Glutamate + 3 H2O + 2 H+ + Pyridoxal phosphate in the cytosol. rxn05144, encoded by peg_761 and peg_762.
- ATP + Pyridoxal <=> ADP + Pyridoxal phosphate in the cytosol. ATP:pyridoxal 5'-phosphotransferase (EC 2.7.1.35), encoded by peg_1778.
- 4-(Phosphonooxy)-threonine + H2O => Phosphate + H+ + 4-Hydroxy-L-threonine in the cytosol. O-Phospho-4-hydroxy-L-threonine phospho-lyase (adding water) (EC 4.2.3.1), encoded by peg_1164.
- H2O + D-Erythrose4-phosphate + NAD <=> 4-Phosphoerythronate + 2 H+ + NADH in the cytosol. D-erythrose 4-phosphate:NAD+ oxidoreductase (EC 1.2.1.72), encoded by peg_875.
- Pyridoxol + ATP <=> Pyridoxine phosphate + ADP in the cytosol. ATP:pyridoxal 5'-phosphotransferase (EC 2.7.1.-, 2.7.1.35), encoded by peg_1778.

Subsystem: Vitamin B6 metabolism